A KEGG organism pathway
Organism: Methanobacterium sp. ERen5 (Prokaryotes > Archaea > Methanobacteriota > Methanobacterium)
Projected from a reference pathway through KEGG orthologs, so not all of it need apply to this organism.

Genes
* NKF70_06530: DHH family phosphoesterase [K07462; EC 3.1.-.-]
* NKF70_12585: helix-turn-helix domain-containing protein [K03655; EC 5.6.2.4]
* NKF70_06225: OB-fold nucleic acid binding domain-containing protein [K07466]

The pathway described above: Homologous recombination - Methanobacterium sp. ERen5
KEGG pathway meer03440
Class: Genetic Information Processing > Replication and repair

Homologous recombination (HR) is essential for the accurate repair of DNA double-strand breaks (DSBs), potentially lethal lesions. HR takes place in the late S-G2 phase of the cell cycle and involves the generation of a single-stranded region of DNA, followed by strand invasion, formation of a Holliday junction, DNA synthesis using the intact strand as a template, branch migration and resolution. It is investigated that RecA/Rad51 family proteins play a central role. The breast cancer susceptibility protein Brca2 and the RecQ helicase BLM (Bloom syndrome mutated) are tumor suppressors that maintain genome integrity, at least in part, through HR.
